One subsystem of AGORA2 Bifidobacterium longum longum CCUG 52486, a genome-scale metabolic model of Bifidobacterium longum longum CCUG 52486, version 2.01: 8 reactions.

- glycochenodeoxycholate + Water => chenodeoxycholate + Glycine + proton in the extracellular space. Glycochenodeoxycholate hydrolysis by bile salt hydrolase (EC 3.5.1.24), no gene assigned.
- glycocholate + Water => Cholate + Glycine + proton in the extracellular space. Glycocholate hydrolysis by bile salt hydrolase (EC 3.5.1.24), no gene assigned.
- Glycodeoxycholic Acid + Water => deoxycholic acid + Glycine + proton in the extracellular space. Glycodeoxycholate hydrolysis by bile salt hydrolase (EC 3.5.1.24), no gene assigned.
- glycolithocholate + Water => lithocholate + Glycine in the extracellular space. Glycolithocholate hydrolysis by bile salt hydrolase (EC 3.5.1.24), no gene assigned.
- Water + taurochenodeoxycholate => chenodeoxycholate + proton + Taurine in the extracellular space. Taurochenodeoxycholate hydrolysis by bile salt hydrolase (EC 3.5.1.24, EC 3.5.1.74), no gene assigned.
- Water + taurocholate => Cholate + proton + Taurine in the extracellular space. Taurocholate hydrolysis by bile salt hydrolase (EC 3.5.1.24), no gene assigned.
- Water + Taurodeoxycholic acid => deoxycholic acid + Taurine in the extracellular space. Taurodeoxycholate hydrolysis by bile salt hydrolase (EC 3.5.1.24), no gene assigned.
- taurolithocholate + Water => lithocholate + Taurine in the extracellular space. Taurolithocholate hydrolysis by bile salt hydrolase (EC 3.5.1.24), no gene assigned.

Subsystem: Bile acid metabolism